Citric acid cycle in Bacillus thuringiensis HD 789
Subsystem of AGORA2 Bacillus thuringiensis HD 789, a genome-scale metabolic model of Bacillus thuringiensis HD 789, version 2.01. It holds 25 reactions and 23 genes.

1. succinate dehyrdogenase, EC 1.3.99.1
   FADH2 + Ubiquinone-8 <=> FAD + Ubiquinol-8  (cytosol)
   Genes: (BTF1_RS20710 and BTF1_RS20715) or BTF1_RS20720

2. 3-Carboxy-1-hydroxypropyl-ThPP:lipoamide, EC 1.2.4.2
   3-Carboxy-1-hydroxypropyl-ThPP + lipoamide <=> S-Succinyldihydrolipoamide + Thiamine diphosphate  (cytosol)
   Genes: 1217737.3.810_12.peg or 1217737.3.811_11.peg

3. 2-oxoglutarate dehydrogenase, EC 1.2.4.2
   2-Oxoglutarate + H+ + Thiamine diphosphate => 3-Carboxy-1-hydroxypropyl-ThPP + CO2  (cytosol)
   Genes: 1217737.3.810_12.peg or 1217737.3.811_11.peg

4. Aconitase, EC 4.2.1.3
   Citrate <=> Isocitrate  (cytosol)

5. aconitase (half-reaction B, Isocitrate hydro-lyase), EC 4.2.1.3
   cis-Aconitate + H2O <=> Isocitrate  (cytosol)
   Genes: BTF1_RS15770 and BTF1_RS15770

6. Isocitrate Dehydrogenase (NADP), EC 1.1.1.42
   Isocitrate + NADP+ => 2-Oxoglutarate + CO2 + NADPH  (cytosol)
   Genes: 1217737.3.4327_7.peg or 1217737.3.6511_7.peg

7. 2-oxoglutarate synthase (rev), EC 1.2.7.3
   CO2 + Reduced ferredoxin + Succinyl-CoA <=> 2-Oxoglutarate + CoA + Oxidized ferredoxin + H+  (cytosol)
   Genes: 1217737.3.3406_14.peg

8. Isocitrate lyase, EC 4.1.3.1
   Isocitrate => glyoxylate + Succinate  (cytosol)
   Genes: 1217737.3.678_41.peg

9. succinate dehydrogenase, EC 1.3.5.2
   FAD + Succinate <=> FADH2 + Fumarate  (cytosol)

10. fumarate reductase, EC 1.3.99.1
   Fumarate + Ubiquinol-8 => Ubiquinone-8 + Succinate  (cytosol)

11. succinate dehydrogenase (irreversible), EC 1.3.5.2
   Ubiquinone-8 + Succinate => Fumarate + Ubiquinol-8  (cytosol)
   Genes: 1217737.3.4251_28.peg or 1217737.3.4252_27.peg or 1217737.3.4253_32.peg

12. Fumarase, EC 4.2.1.2
   Fumarate + H2O <=> L-malate  (cytosol)
   Genes: 1217737.3.1274_36.peg or 1217737.3.27_34.peg

13. (S)-Malate:FAD oxidoreductase, irreversible
   FAD + L-malate => FADH2 + Oxaloacetate  (cytosol)
   Genes: BTF1_RS12115

14. citrate synthase, EC 2.3.3.1, 2.3.3.16, 2.3.3.3
   Acetyl-CoA + H2O + Oxaloacetate => Citrate + CoA + H+  (cytosol)

15. aconitase (half-reaction A, Citrate hydro-lyase), EC 4.2.1.3
   Citrate <=> cis-Aconitate + H2O  (cytosol)
   Genes: BTF1_RS15770 and BTF1_RS15770

16. Citrate Lyase, EC 4.1.3.6
   Citrate => Acetate + Oxaloacetate  (cytosol)

17. Malate Dehydrogenase, EC 1.1.1.299, 1.1.1.37
   L-malate + NAD+ <=> H+ + NADH + Oxaloacetate  (cytosol)
   Genes: 1217737.3.4326_38.peg

18. Oxaloacetate synthase, reversible, EC 2.3.3.1, 2.3.3.3, 4.1.3.7
   Citrate + CoA + H+ <=> Acetyl-CoA + H2O + Oxaloacetate  (cytosol)
   Genes: 1217737.3.4328.peg

19. phosphoenolpyruvate carboxykinase, EC 4.1.1.49
   ATP + Oxaloacetate => ADP + CO2 + Phosphoenolpyruvate  (cytosol)
   Genes: BTF1_RS21925

20. Malate dehydrogenase (ubiquinone 8 as acceptor), EC 1.1.5.4
   L-malate + Ubiquinone-8 => Oxaloacetate + Ubiquinol-8  (cytosol)
   Genes: 1217737.3.2469_40.peg

21. Malate dehydrogenase (menaquinone 8 as acceptor), EC 1.1.5.4
   L-malate + Menaquinone 8 => Menaquinol 8 + Oxaloacetate  (cytosol)
   Genes: 1217737.3.2469_40.peg

22. malic enzyme (NAD), EC 1.1.1.38
   L-malate + NAD+ => CO2 + NADH + Pyruvate  (cytosol)
   Genes: BTF1_RS06445

23. succinate dehydrogenase (irreversible) (menaquinone8)
   Menaquinone 8 + Succinate => Fumarate + Menaquinol 8  (cytosol)
   Genes: 1217737.3.4251_28.peg or 1217737.3.4252_27.peg or 1217737.3.4253_32.peg

24. succinyl-CoA synthetase (ADP-forming), EC 6.2.1.5
   ATP + CoA + Succinate <=> ADP + phosphate + Succinyl-CoA  (cytosol)
   Genes: 1217737.3.3512_20.peg or 1217737.3.3513_21.peg

25. succinyl-CoA:enzyme N6-(dihydrolipoyl)lysine S-succinyltransferase, irreversible
   dihydrolipoamide + Succinyl-CoA => S-Succinyldihydrolipoamide + CoA  (cytosol)
   Genes: 1217737.3.810_12.peg or 1217737.3.811_11.peg

Genes: 1217737.3.810_12.peg, 1217737.3.811_11.peg, BTF1_RS15770, 1217737.3.1274_36.peg, 1217737.3.27_34.peg, 1217737.3.4327_7.peg, 1217737.3.6511_7.peg, 1217737.3.678_41.peg, BTF1_RS12115, 1217737.3.4326_38.peg, 1217737.3.2469_40.peg, BTF1_RS06445, 1217737.3.4328.peg, 1217737.3.3406_14.peg, BTF1_RS21925, BTF1_RS20710, BTF1_RS20715, BTF1_RS20720, 1217737.3.4251_28.peg, 1217737.3.4252_27.peg, 1217737.3.4253_32.peg, 1217737.3.3512_20.peg, 1217737.3.3513_21.peg